Pathway: Quorum sensing - Yersinia hibernica LC20
KEGG pathway yel02024
Organism: Yersinia hibernica LC20 (Prokaryotes > Bacteria > Enterobacteria > Yersinia)
Derived from the reference map by orthology, which does not show that the pathway is active here.
Only part of this genome's gene assignments is listed here.
Class: Cellular Processes > Cellular community - prokaryotes

[Interactions and regulation (reference wiring, genes placed by orthology)]
  LC20_04274 [luxS] is linked to R-THMF (relation type not given).

[Genes]
  ribA (LC20_02621): GTP cyclohydrolase II [K01497; EC 3.5.4.25]
  LC20_00861: glutamate decarboxylase [K01580; EC 4.1.1.15]
  LC20_01702: 3-deoxy-7-phosphoheptulonate synthase [K01626; EC 2.5.1.54]
  LC20_02945: 3-deoxy-7-phosphoheptulonate synthase [K01626; EC 2.5.1.54]
  LC20_04262: 3-deoxy-7-phosphoheptulonate synthase [K01626; EC 2.5.1.54]
  LC20_02576: anthranilate synthase component 1 [K01657; EC 4.1.3.27]
  LC20_02575: anthranilate synthase component II [K01658; EC 4.1.3.27]
  LC20_00148: pectate lyase [K01728; EC 4.2.2.2]
  LC20_02470: long-chain-fatty-acid--CoA ligase FadD [K01897; EC 6.2.1.3]
  LC20_04520: long-chain fatty acid--CoA ligase [K01897; EC 6.2.1.3]
  livG (LC20_05006): ABC transporter ATP-binding protein [K01995]
  LC20_05005: high-affinity branched-chain amino acid ABC transporter ATP-binding protein LivF [K01996]
  LC20_05008: high-affinity branched-chain amino acid ABC transporter permease LivH [K01997]
  livM (LC20_05007): high-affinity branched-chain amino acid ABC transporter permease LivM [K01998]
  LC20_04320: amino acid ABC transporter substrate-binding protein [K01999]
  LC20_05009: branched-chain amino acid ABC transporter substrate-binding protein [K01999]
  LC20_04351: peptide ABC transporter ATP-binding protein [K02031]
  LC20_04691: ABC transporter ATP-binding protein [K02031]
  LC20_04350: ABC transporter ATP-binding protein [K02032]
  LC20_04692: ABC transporter ATP-binding protein [K02032]
  LC20_04353: ABC transporter permease [K02033]
  LC20_04689: ABC transporter permease [K02033]
  LC20_04352: ABC transporter permease [K02034]
  LC20_04690: ABC transporter permease [K02034]
  LC20_04354: ABC transporter substrate-binding protein [K02035]
  LC20_04688: ABC transporter substrate-binding protein [K02035]
  LC20_04494: preprotein translocase subunit SecA [K03070; EC 7.4.2.8]
  LC20_04271: signal recognition particle protein [K03106; EC 3.6.5.4]
  LC20_04274: S-ribosylhomocysteine lyase [K07173; EC 4.4.1.21]
  LC20_04132: sensor histidine kinase [K07711; EC 2.7.13.3]
  LC20_04669: 3-hydroxy-5-phosphonooxypentane-2,4-dione thiolase [K08321; EC 2.3.1.245]
  LC20_04668: autoinducer 2 ABC transporter substrate-binding protein LsrB [K10555]
  LC20_04666: autoinducer 2 ABC transporter permease LsrC [K10556]
  LC20_04667: autoinducer 2 ABC transporter permease LsrD [K10557]
  LC20_04665: autoinducer 2 ABC transporter ATP-binding protein LsrA [K10558]
  LC20_02554: oligopeptide ABC transporter ATP-binding protein OppF [K10823]
  LC20_08735: autoinducer-2 kinase [K11216; EC 2.7.1.189]
  LC20_04670: (4S)-4-hydroxy-5-phosphonooxypentane-2,3-dione isomerase [K11530; EC 5.3.1.32]
  ribD (LC20_01353): bifunctional diaminohydroxyphosphoribosylaminopyrimidine deaminase/5-amino-6-(5-phosphoribosylamino)uracil reductase [K11752; EC 3.5.4.26, 1.1.1.193]
  LC20_02549: oligopeptide ABC transporter substrate-binding protein OppA [K15580]
  LC20_02842: oligopeptide ABC transporter substrate-binding protein OppA [K15580]
  LC20_07670: oligopeptide ABC transporter substrate-binding protein OppA [K15580]
  LC20_02550: oligopeptide ABC transporter permease OppB [K15581]
  LC20_07675: oligopeptide ABC transporter permease OppC [K15582]
  oppD (LC20_02553): oligopeptide ABC transporter ATP-binding protein OppD [K15583]
  LC20_01237: transporter [K18139]
  LC20_04366: RND transporter [K18139]
  LC20_02064: sensor histidine kinase [K20263; EC 2.7.13.3]
  LC20_00860: amino acid transporter [K20265]
  LC20_03387: acyl-homoserine-lactone synthase [K22956; EC 2.3.1.184]
  LC20_06247: acyl-homoserine-lactone synthase [K22956; EC 2.3.1.184]
  LC20_06258: acyl-homoserine-lactone synthase [K22956; EC 2.3.1.184]
